Branched chain amino acid metabolism (valine, leucine, and isoleucine) in Saccharomyces cerevisiae
Subsystem of Lahtvee2016 - Automatically generated model for S. cerevisiae - ref1 (BioModels MODEL1511100018), a genome-scale metabolic model of Saccharomyces cerevisiae. It holds 11 reactions.

1. Branched-chain-amino-acid aminotransferase, cytosolic, EC 2.6.1.42
   L-glutamate + 3-methyl-2-oxopentanoate ⇌ 2-oxoglutarate + L-isoleucine  (cytosol)

2. Branched-chain-amino-acid aminotransferase, cytosolic, EC 2.6.1.42
   (R)-3-methyl-2-oxobutanoate + L-glutamate ⇌ L-valine + 2-oxoglutarate  (cytosol)

3. Branched-chain-amino-acid aminotransferase, cytosolic, EC 2.6.1.42
   L-glutamate + 4-methyl-2-oxopentanoate ⇌ 2-oxoglutarate + L-leucine  (cytosol)

4. 3-isopropylmalate dehydrogenase, EC 1.1.1.85
   NAD(+) + 2-isopropylmalate → NADH + 4-methyl-2-oxopentanoate + CO2  (cytosol)

5. Acetolactate synthase catalytic subunit, mitochondrial, EC 2.2.1.6
   pyruvate + 2-oxobutanoate → acetohydroxybutyrate + CO2  (mitochondria)

6. Ketol-acid reductoisomerase, mitochondrial, EC 1.1.1.86
   NADPH + acetohydroxybutyrate → NADP(+) + (2R,3R)-2,3-dihydroxy-3-methylpentanoate  (mitochondria)

7. Dihydroxy-acid dehydratase, mitochondrial, EC 4.2.1.9
   (2R,3R)-2,3-dihydroxy-3-methylpentanoate → 3-methyl-2-oxopentanoate + H2O  (mitochondria)

8. Acetolactate synthase catalytic subunit, mitochondrial, EC 2.2.1.6
   2 pyruvate → 2-acetolactate + CO2  (mitochondria)

9. Ketol-acid reductoisomerase, mitochondrial, EC 1.1.1.86
   NADPH + 2-acetolactate → NADP(+) + (R)-3-hydroxy-3-methyl-2-oxobutanoate  (mitochondria)

10. Dihydroxy-acid dehydratase, mitochondrial, EC 4.2.1.9
   (R)-3-hydroxy-3-methyl-2-oxobutanoate → (R)-3-methyl-2-oxobutanoate + H2O  (mitochondria)

11. 2-isopropylmalate synthase, EC 2.3.3.13
   acetyl-CoA + (R)-3-methyl-2-oxobutanoate + H2O → CoA + 2-isopropylmalate  (mitochondria)